Benzoate degradation in Enterococcus faecalis ERV68
Subsystem of AGORA2 Enterococcus faecalis ERV68, a genome-scale metabolic model of Enterococcus faecalis ERV68, version 2.01. It holds 3 reactions and 2 genes.

reaction | equation | compartment | EC | gene rule | PMID
4-oxalocrotonate tautomerase | 2-Hydroxymuconate <-> 4-Oxalocrotonate | cytosol | 5.3.2.6 | HMPREF1338_RS15380 | -
4-Oxalocrotonate decarboxylase | H2O + H+ + 4-Oxalocrotonate <-> 4-Hydroxy-2-oxopentanoate + CO2 | cytosol | - | WP_002355939.1 | -
4-hydroxy-3-polyprenylbenzoate carboxy-lyase | 2-Polyprenylphenol + CO2 <-> 4-Hydroxy-3-polyprenylbenzoate + H+ | cytosol | - | WP_002355939.1 | -